One subsystem of AGORA2 Staphylococcus aureus M0934, a genome-scale metabolic model of Staphylococcus aureus M0934, version 2.01: 5 reactions and 4 genes.

reaction | equation | compartment | EC | gene rule | PMID
Propanoate:CoA ligase (AMP-forming) irreversible | ATP + proton + Propionate => Propinol adenylate + Diphosphate | cytosol | - | U3O_RS04470 | -
Propinol Adenylate:Coa Ligase (AMP-Forming) Ec:6.2.1.17 Ec:6.2.1.1 | Propinol adenylate + Coenzyme A <=> AMP + proton + Propanoyl-CoA | cytosol | 6.2.1.17 | U3O_RS04470 | -
ATP:(R)-Glycerate 3-Phosphotransferase Ec:2.7.1.31 | ATP + D-glycerate => 3-Phospho-D-glycerate + ADP + proton | cytosol | 2.7.1.31 | U3O_RS08015 or U3O_RS12915 | -
Isocitrate:NADP+ Oxidoreductase (Decarboxylating) Ec:1.1.1.42 | Isocitrate + Nicotinamide adenine dinucleotide phosphate <=> oxalatosuccinate(3-) + proton + Nicotinamide adenine dinucleotide phosphate - reduced | cytosol | 1.1.1.42 | U3O_RS04280 | -
Oxalosuccinate:NADP+ Oxidoreductase (Decarboxylating) Ec:1.1.1.42 | oxalatosuccinate(3-) + proton => 2-Oxoglutarate + Carbon dioxide | cytosol | 1.1.1.42 | U3O_RS04280 | -

Genes: U3O_RS04280, U3O_RS04470, U3O_RS08015, U3O_RS12915

Subsystem: Unassigned